Ubiquinone and other terpenoid-quinone biosynthesis in Lactobacillus nov ERR2221311
Subsystem of AGORA2 Lactobacillus nov ERR2221311, a genome-scale metabolic model of Lactobacillus nov ERR2221311, version 2.01. It holds 13 reactions and 3 genes.
Reactions are grouped by the subsystem they have in other AGORA2 strains.

- 2-Octaprenyl-6-methoxyphenol + 2 ATP + 3 H2O + NAD+ => 2-Octaprenyl-6-methoxy-1,4-benzoquinol + 2 ADP + 3 H+ + NADH + 2 phosphate in the cytoplasm. 2-octaprenyl-6-methoxyphenol hydroxylase (anaerobic) (EC 1.14.13.-), no gene assigned.
- 2-Octaprenyl-6-methoxy-1,4-benzoquinol + S-Adenosyl-L-methionine => 2-Octaprenyl-3-methyl-6-methoxy- 1,4-benzoquinol + S-Adenosyl-L-homocysteine + H+ in the cytoplasm. 2-Octaprenyl-6-methoxy-benzoquinol methylase (EC 2.1.1.201), no gene assigned.
- 2-Octaprenyl-3-methyl-6-methoxy- 1,4-benzoquinol + 2 ATP + 3 H2O + NAD+ => 2-Octaprenyl-3-methyl-5-hydroxy-6-methoxy-1,4-benzoquinol + 2 ADP + 3 H+ + NADH + 2 phosphate in the cytoplasm. 2-Octaprenyl-3-methyl-6-methoxy-1,4-benzoquinol hydroxylase (anaerobic) (EC 1.14.13.-), no gene assigned.
- 2-Octaprenyl-3-methyl-5-hydroxy-6-methoxy-1,4-benzoquinol + S-Adenosyl-L-methionine => S-Adenosyl-L-homocysteine + H+ + Ubiquinol-8 in the cytoplasm. 3-Dimethylubiquinonol 3-methyltransferase (EC 2.1.1.64), no gene assigned.
- S-Adenosyl-L-homocysteine + H+ + Menaquinone 7 => 2-Demethylmenaquinone 7 + S-Adenosyl-L-methionine in the cytoplasm. S-adenosylmethione:2-demthylmenaquinone methyltransferase (menaquinone 7), reversed (EC 2.1.1.163), no gene assigned.
- 2-Demethylmenaquinone 7 + CO2 + NADH + Diphosphate => 1,4-Dihydroxy-2-naphthoate + all-trans-Heptaprenyl diphosphate + NAD+ in the cytoplasm. 1,4-dihydroxy-2-naphthoate polyprenyltransferase (EC 2.5.1.74), no gene assigned.
- 1,4-Dihydroxy-2-naphthoate + H+ + all-trans-Octaprenyl diphosphate => 2-Demethylmenaquinol 8 + CO2 + Diphosphate in the cytoplasm. 1,4-dihydroxy-2-naphthoate octaprenyltransferase (EC 2.5.1.74), no gene assigned.
- 2-Demethylmenaquinol 8 + S-Adenosyl-L-methionine => S-Adenosyl-L-homocysteine + H+ + Menaquinol 8 in the cytoplasm. S-adenosylmethione:2-demthylmenaquinole methyltransferase (menaquinone 8) (EC 2.1.1.163), no gene assigned.
- 2-Octaprenylphenol + 2 ATP + 3 H2O + NAD+ => 2-Octaprenyl-6-hydroxyphenol + 2 ADP + 3 H+ + NADH + 2 phosphate in the cytoplasm. 2-Octaprenylphenol hydroxylase (anaerobic), no gene assigned.
- 2-Succinyl-6-hydroxy-2,4-cyclohexadiene-1-carboxylate => H2O + o-Succinylbenzoate in the cytoplasm. O-succinylbenzoate-CoA synthase (EC 4.2.1.-), encoded by ERR2221311.contigs.RAST.CDS.824.
- ATP + CoA + o-Succinylbenzoate => AMP + Diphosphate + O-Succinylbenzoyl-CoA in the cytoplasm. o-succinylbenzoate-CoA ligase (EC 6.2.1.26), encoded by ERR2221311.contigs.RAST.CDS.72.
- H+ + O-Succinylbenzoyl-CoA => 1,4-Dihydroxy-2-naphthoyl-CoA + H2O in the cytoplasm. 1,4-dihydroxy-2-naphthoyl-CoA synthase, encoded by ERR2221311.contigs.RAST.CDS.73.
- O-Succinylbenzoyl-CoA => CoA + 1,4-Dihydroxy-2-naphthoate in the cytoplasm. naphthoate synthase (EC 4.1.3.36), encoded by ERR2221311.contigs.RAST.CDS.73.